glycerol degradation I in an organism or community that the file does not name
Subsystem of bin_143 (David-Lee86/min-com-choc), a genome-scale metabolic model of an organism or community that the file does not name. It holds 3 reactions and 2 genes.

1. glycerol transport in/out via diffusion reversible (TRANS-RXN-131)
   glycerol [extracellular] -> glycerol [cytosol]

2. ATP:glycerol 3-phosphotransferase (GLYCEROL-KIN-RXN)
   glycerol + ATP -> H+ + sn-glycerol 3-phosphate + ADP  (cytosol)
   Genes: bin_143_contig11_96652_98151_+

3. DL-glycerol 3-phosphate oxidase (misleading) (RXN-15745)
   an electron-transfer quinone + sn-glycerol 3-phosphate -> an electron-transfer quinol + glycerone phosphate  (cytosol)
   Genes: bin_143_contig11_94229_95749_+